# Cardiolipin Biosynthesis CL(13:0/i-13:0/16:0/a-25:0) (SMP0624337)

Organism: Rattus norvegicus
Category: Metabolite Pathway / Metabolic
Propagated by homology from SMP0197045

## Summary
Cardiolipin (CL) is an important component of the inner mitochondrial membrane where it constitutes about 20% of the total lipid composition. It is essential for the optimal function of numerous enzymes that are involved in mitochondrial energy metabolism (Wikipedia). Cardiolipin biosynthesis occurs mainly in the mitochondria, but there also exists an alternative synthesis route for CDP-diacylglycerol that takes place in the endoplasmic reticulum. This second route may supplement this pathway. All membrane-localized enzymes are coloured dark green in the image. First, dihydroxyacetone phosphate (or glycerone phosphate) from glycolysis is used by the cytosolic enzyme glycerol-3-phosphate dehydrogenase [NAD(+)] to synthesize sn-glycerol 3-phosphate. Second, the mitochondrial outer membrane enzyme glycerol-3-phosphate acyltransferase esterifies an acyl-group to the sn-1 position of sn-glycerol 3-phosphate to form 1-acyl-sn-glycerol 3-phosphate (lysophosphatidic acid or LPA). Third, the enzyme 1-acyl-sn-glycerol-3-phosphate acyltransferase converts LPA into phosphatidic acid (PA or 1,2-diacyl-sn-glycerol 3-phosphate) by esterifying an acyl-group to the sn-2 position of the glycerol backbone. PA is then transferred to the inner mitochondrial membrane to continue cardiolipin synthesis. Fourth, magnesium-dependent phosphatidate cytidylyltransferase catalyzes the conversion of PA into CDP-diacylglycerol. Fifth, CDP-diacylglycerol--glycerol-3-phosphate 3-phosphatidyltransferase synthesizes phosphatidylglycerophosphate (PGP). Sixth, phosphatidylglycerophosphatase and protein-tyrosine phosphatase dephosphorylates PGP to form phosphatidylglycerol (PG). Last, cardiolipin synthase catalyzes the synthesis of cardiolipin by transferring a phosphatidyl group from a second CDP-diacylglycerol to PG. It requires a divalent metal cation cofactor.

## References
PMID 15057822, PMID 22673903, PMID 15489334, PMID 15632090